# Novobiocin biosynthesis - Streptococcus pneumoniae A026 (serotype 19F)
KEGG pathway spnn00401
Organism: Streptococcus pneumoniae A026 (serotype 19F) (Prokaryotes > Bacteria > Bacilli > Streptococcus)
Derived from the reference map by orthology, which does not show that the pathway is active here.
Class: Metabolism > Biosynthesis of other secondary metabolites

[Reactions]
Prephenate => 3-(4-Hydroxyphenyl)pyruvate. Prephenate + NAD+ <=> 3-(4-Hydroxyphenyl)pyruvate + CO2 + NADH + H+ (R01728, EC 1.3.1.12). Catalysed by prephenate dehydrogenase: T308_04160.
